One subsystem of VcorneaeATCC50505 (maureencarey/paradigm), a genome-scale metabolic model of an organism or community that the file does not name: 9 reactions and 5 genes.
The model file names no subsystems; reactions are grouped by the subsystem or pathway that their identifiers have in BiGG, VMH, KEGG or MetaCyc, so a group may be only a fragment of its pathway.

reaction | equation | compartment | EC | gene rule | PMID
Ferric-dicitrate transport via ABC system (periplasm) | ATP [cytoplasm] + Fe(III)hydroxamate [extracellular] + H2O [cytoplasm] → ADP [cytoplasm] + Fe(III)hydroxamate [cytoplasm] + H+ [cytoplasm] + Phosphate [cytoplasm] | several | - | VICG_01138-t26_1-p1 | -
Iron transport from ferric-dicitrate via ABC system (periplasm) | ATP [cytoplasm] + Fe(III)dicitrate [extracellular] + H2O [cytoplasm] → ADP [cytoplasm] + 2 Citrate [cytoplasm] + Iron (Fe3+) [cytoplasm] + H+ [cytoplasm] + Phosphate [cytoplasm] | several | - | VICG_00932-t26_1-p1 | -
Tungstate transport via ABC system (periplasm) | ATP [cytoplasm] + H2O [cytoplasm] + Tungstate [extracellular] → ADP [cytoplasm] + H+ [cytoplasm] + Phosphate [cytoplasm] + Tungstate [cytoplasm] | several | 3.6.3.55 | VICG_01163-t26_1-p1 or VICG_01164-t26_1-p1 | -
Ferrichrome transport via ABC system (periplasm) | ATP [cytoplasm] + Ferrichrome [extracellular] + H2O [cytoplasm] → ADP [cytoplasm] + Ferrichrome [cytoplasm] + H+ [cytoplasm] + Phosphate [cytoplasm] | several | 3.6.3.34 | VICG_01138-t26_1-p1 | -
Ferroxamine transport via ABC system (periplasm) | ATP [cytoplasm] + Generic ferrioxamine-Fe-III [extracellular] + H2O [cytoplasm] → ADP [cytoplasm] + Generic ferrioxamine-Fe-III [cytoplasm] + H+ [cytoplasm] + Phosphate [cytoplasm] | several | - | VICG_01138-t26_1-p1 | -
Salmochelin S4 Fe III transport via ABC system periplasm | ATP [cytoplasm] + H2O [cytoplasm] + Salmochelin-S4-Fe-III [extracellular] → ADP [cytoplasm] + H+ [cytoplasm] + Phosphate [cytoplasm] + Salmochelin-S4-Fe-III [cytoplasm] | several | - | VICG_00386-t26_1-p1 | -
Ferric 2,3-dihydroxybenzoylserine transport via ABC system (periplasm) | ATP [cytoplasm] + Ferric 2,3-dihydroxybenzoylserine [extracellular] + H2O [cytoplasm] → ADP [cytoplasm] + Ferric 2,3-dihydroxybenzoylserine [cytoplasm] + H+ [cytoplasm] + Phosphate [cytoplasm] | several | - | VICG_00386-t26_1-p1 | -
Salmochelin s2 Fe III transport via ABC system periplasm | ATP [cytoplasm] + H2O [cytoplasm] + Salmochelin-S2-Fe-III [extracellular] → ADP [cytoplasm] + H+ [cytoplasm] + Phosphate [cytoplasm] + Salmochelin-S2-Fe-III [cytoplasm] | several | - | VICG_00386-t26_1-p1 | -
Fe-enterobactin transport via ABC system (periplasm) | ATP [cytoplasm] + Fe-enterobactin [extracellular] + H2O [cytoplasm] → ADP [cytoplasm] + Fe-enterobactin [cytoplasm] + H+ [cytoplasm] + Phosphate [cytoplasm] | several | 3.6.3.34 | VICG_00386-t26_1-p1 | -

Subsystem: Inorganic Ion Transport and Metabolism